Organism: Acinetobacter baumannii ATCC 17978
Category: Metabolic
Propagated by homology from PW001020

## Description
Fatty acid oxidation is also known as beta-oxidation. Fatty acids are an important energy source because they are anhydrous and can be reduced. Fatty acids are good sources of energy as they yield more energy than carbohydrates. The fatty acid oxidation pathway degrades fatty acids into acetyl-CoA under anaerobic and aerobic conditions. Enzymes of this pathway can process short and long chain fatty acids. The first step in the pathway is the conversion of acyl-CoA to enoyl-CoA. The pathway continues in a cycle, each turn removing two carbon atoms from the input acyl-CoA to produce acetyl-CoA. Each turn also produces NADH.

Pathway: Fatty Acid Oxidation (Laurate) (PW383018)